One subsystem of M1_S149.asm1 (Gibbons-Lab/2023_cdiff_venturelli), a genome-scale metabolic model of an organism or community that the file does not name: 13 reactions and 25 genes.
The model file names no subsystems; reactions are grouped by the subsystem or pathway that their identifiers have in BiGG, VMH, KEGG or MetaCyc, so a group may be only a fragment of its pathway.

1. L-arginine transport via ABC system, EC 3.6.3.21
   L-Arginine [extracellular space] + ATP [cytosol] + H2O [cytosol] → ADP [cytosol] + L-Arginine [cytosol] + H+ [cytosol] + Phosphate [cytosol]
   Genes: M1_S149_k141_124_122 or M1_S149_k141_124_123 or M1_S149_k141_175_370 or M1_S149_k141_80_39 or M1_S149_k141_80_62 or M1_S149_k141_80_63 or (M1_S149_k141_124_124 and M1_S149_k141_124_233)

2. L-asparagine transport via ABC system
   L-Asparagine [extracellular space] + ATP [cytosol] + H2O [cytosol] → ADP [cytosol] + L-Asparagine [cytosol] + H+ [cytosol] + Phosphate [cytosol]
   Genes: M1_S149_k141_124_122 or M1_S149_k141_124_123 or M1_S149_k141_175_370 or M1_S149_k141_80_62 or M1_S149_k141_80_63

3. Glycine transport via ABC system
   ATP [cytosol] + Glycine [extracellular space] + H2O [cytosol] → ADP [cytosol] + Glycine [cytosol] + H+ [cytosol] + Phosphate [cytosol]
   Genes: M1_S149_k141_124_122 or M1_S149_k141_124_123 or M1_S149_k141_175_370 or M1_S149_k141_80_62 or M1_S149_k141_80_63

4. L-lysine transport via ABC system, EC 3.6.3.21
   ATP [cytosol] + H2O [cytosol] + L-Lysine [extracellular space] → ADP [cytosol] + H+ [cytosol] + L-Lysine [cytosol] + Phosphate [cytosol]
   Genes: M1_S149_k141_124_122 or M1_S149_k141_124_123 or M1_S149_k141_175_370 or M1_S149_k141_80_62 or M1_S149_k141_80_63

5. NAabc
   ATP [cytosol] + H2O [cytosol] + Sodium [extracellular space] → ADP [cytosol] + H+ [cytosol] + Sodium [cytosol] + Phosphate [cytosol]
   Genes: M1_S149_k141_12_15 or M1_S149_k141_135_108 or M1_S149_k141_135_109 or M1_S149_k141_135_64

6. NO3abc
   ATP [cytosol] + H2O [cytosol] + Nitrate [extracellular space] → ADP [cytosol] + H+ [cytosol] + Nitrate [cytosol] + Phosphate [cytosol]
   Genes: M1_S149_k141_175_163 or M1_S149_k141_175_167 or (M1_S149_k141_171_114 and M1_S149_k141_171_115 and M1_S149_k141_52_177) or (M1_S149_k141_52_97 and M1_S149_k141_52_98 and M1_S149_k141_52_99) or (M1_S149_k141_94_46 and M1_S149_k141_94_47 and M1_S149_k141_94_48)

7. PHEabc
   ATP [cytosol] + H2O [cytosol] + L-Phenylalanine [extracellular space] → ADP [cytosol] + H+ [cytosol] + L-Phenylalanine [cytosol] + Phosphate [cytosol]
   Genes: M1_S149_k141_124_122 or M1_S149_k141_124_123 or M1_S149_k141_175_370 or M1_S149_k141_80_62 or M1_S149_k141_80_63

8. PPATabc
   ATP [cytosol] + H2O [cytosol] + Phosphonate [extracellular space] → ADP [cytosol] + H+ [cytosol] + Phosphate [cytosol] + Phosphonate [cytosol]
   Genes: M1_S149_k141_81_119 or M1_S149_k141_81_120

9. L-serine transport via ABC system
   ATP [cytosol] + H2O [cytosol] + L-Serine [extracellular space] → ADP [cytosol] + H+ [cytosol] + Phosphate [cytosol] + L-Serine [cytosol]
   Genes: M1_S149_k141_124_122 or M1_S149_k141_124_123 or M1_S149_k141_175_370 or M1_S149_k141_80_62 or M1_S149_k141_80_63

10. TAGabc
   ATP [cytosol] + H2O [cytosol] + D-Tagaturonate [extracellular space] → ADP [cytosol] + 2 H+ [cytosol] + Phosphate [cytosol] + D-Tagaturonate [cytosol]

11. L-threonine transport via ABC system
   ATP [cytosol] + H2O [cytosol] + L-Threonine [extracellular space] → ADP [cytosol] + H+ [cytosol] + Phosphate [cytosol] + L-Threonine [cytosol]
   Genes: M1_S149_k141_124_122 or M1_S149_k141_124_123 or M1_S149_k141_175_370 or M1_S149_k141_80_62 or M1_S149_k141_80_63

12. TRPabc
   ATP [cytosol] + H2O [cytosol] + L-Tryptophan [extracellular space] → ADP [cytosol] + H+ [cytosol] + Phosphate [cytosol] + L-Tryptophan [cytosol]
   Genes: M1_S149_k141_124_122 or M1_S149_k141_124_123 or M1_S149_k141_175_370 or M1_S149_k141_80_62 or M1_S149_k141_80_63

13. TYRabc
   ATP [cytosol] + H2O [cytosol] + L-Tyrosine [extracellular space] → ADP [cytosol] + H+ [cytosol] + Phosphate [cytosol] + L-Tyrosine [cytosol]
   Genes: M1_S149_k141_124_122 or M1_S149_k141_124_123 or M1_S149_k141_175_370 or M1_S149_k141_80_62 or M1_S149_k141_80_63

Subsystem: ATP-driven transport